AGORA2 Streptococcus agalactiae GB00887: Fatty acid oxidation
Organism: Streptococcus agalactiae GB00887
11 reactions and 11 genes.

- Acetyl-CoA + Butanoyl-CoA ⇌ 3-Oxohexanoyl-CoA + CoA in the cytosol. acetyl-CoA C-acyltransferase (butanoyl-CoA) (r) (EC 2.3.1.16), encoded by SAG0345_RS112380 or (SAG0345_RS112380 or WP_000796102.1).
- Acetyl-CoA + Hexanoyl-CoA (n-C6:0CoA) ⇌ 3-Oxooctanoyl-CoA + CoA in the cytosol. acetyl-CoA C-acyltransferase (hexanoyl-CoA) (r) (EC 2.3.1.16), encoded by SAG0345_RS112380.
- Acetyl-CoA + Octanoyl-CoA (n-C8:0CoA) ⇌ 3-Oxodecanoyl-CoA + CoA in the cytosol. acetyl-CoA C-acyltransferase (octanoyl-CoA) (r) (EC 2.3.1.16), encoded by SAG0345_RS112380.
- Acetyl-CoA + Decanoyl-CoA (n-C10:0CoA) ⇌ 3-Oxododecanoyl-CoA + CoA in the cytosol. acetyl-CoA C-acyltransferase (decanoyl-CoA) (r) (EC 2.3.1.16), encoded by SAG0345_RS112380.
- Acetyl-CoA + Dodecanoyl-CoA (n-C12:0CoA) ⇌ 3-Oxotetradecanoyl-CoA + CoA in the cytosol. acetyl-CoA C-acyltransferase (dodecanoyl-CoA) (r) (EC 2.3.1.16), encoded by SAG0345_RS112380.
- Acetyl-CoA + Tetradecanoyl-CoA (n-C14:0CoA) ⇌ 3-oxopalmitoyl-CoA(4-) + CoA in the cytosol. acetyl-CoA C-acyltransferase (tetradecanoyl-CoA) (r) (EC 2.3.1.16), encoded by SAG0345_RS112380.
- acyl carrier protein + Acetyl-CoA ⇌ Acetyl-ACP + CoA in the cytosol. Acetyl Coenzyme A Acp Transacylase (EC 2.3.1.38), encoded by (SAG0345_RS118790 or SAG0345_RS117005) and SAG0345_RS117030.
- (S)-3-Hydroxyacyl-CoA + NAD+ ⇌ 3-Oxoacyl-CoA + H+ + NADH in the cytosol. (3S)-3-Hydroxyacyl-CoA:NAD+ oxidoreductase, encoded by SAG0345_RS114040.
- 3-Hydroxybutanoyl-CoA + NADP+ ⇌ Acetoacetyl-CoA + 2 H+ + NADPH in the cytosol. (S)-3-Hydroxybutanoyl-CoA:NADP+ oxidoreductase, encoded by SAG0345_RS114040 or WP_000153119.1.
- acyl carrier protein + Malonyl-CoA ⇌ CoA + Malonyl-[acyl-carrier protein] in the cytosol. Malonyl Coenzyme A-Acp Transacylase (EC 2.3.1.85), encoded by SAG0345_RS117015 or WP_001044784.1.
- O2 + Palmitoyl-CoA (n-C16:0CoA) + All-trans-Retinol → Retinyl Palmitate + CoA + H2O in the cytosol. Palmitoyl-CoA:retinol O-acyltransferase, encoded by SAG0345_RS115270 or WP_032455489.1.

Genes: SAG0345_RS112380, WP_000796102.1, SAG0345_RS118790, SAG0345_RS117005, SAG0345_RS117030, SAG0345_RS114040, WP_000153119.1, SAG0345_RS117015, WP_001044784.1, SAG0345_RS115270, WP_032455489.1